# 2-Oxocarboxylic acid metabolism - Capnocytophaga canimorsus
KEGG pathway ccm01210
Organism: Capnocytophaga canimorsus (Prokaryotes > Bacteria > Bacteroidota > Capnocytophaga)
Projected from a reference pathway through KEGG orthologs, so not all of it need apply to this organism.
Class: Pathway map

[Valine/isoleucine biosynthesis, pyruvate => valine / 2-oxobutanoate => isoleucine (module M00019, complete in this genome)]
Step 1: Pyruvate => (S)-2-Acetolactate. (S)-2-Acetolactate + CO2 <=> 2 Pyruvate (R00226, EC 2.2.1.6). Catalysed by acetolactate synthase I/II/III large subunit: Ccan_06020; acetolactate synthase I/III small subunit: Ccan_06010.
Step 2: (S)-2-Acetolactate <=> 3-Hydroxy-3-methyl-2-oxobutanoic acid (R05071, EC 1.1.1.86). Catalysed by ketol-acid reductoisomerase: Ccan_06000.
Step 3: 3-Hydroxy-3-methyl-2-oxobutanoic acid => (R)-2,3-Dihydroxy-3-methylbutanoate. (R)-2,3-Dihydroxy-3-methylbutanoate + NADP+ <=> 3-Hydroxy-3-methyl-2-oxobutanoic acid + NADPH + H+ (R04440, EC 1.1.1.86). Catalysed by ketol-acid reductoisomerase: Ccan_06000.
- Alternative to steps 2-3: (S)-2-Acetolactate => (R)-2,3-Dihydroxy-3-methylbutanoate. (R)-2,3-Dihydroxy-3-methylbutanoate + NADP+ <=> (S)-2-Acetolactate + NADPH + H+ (R04439, EC 1.1.1.86). Catalysed by ketol-acid reductoisomerase: Ccan_06000.
Step 4: (R)-2,3-Dihydroxy-3-methylbutanoate => 3-Methyl-2-oxobutanoic acid. (R)-2,3-Dihydroxy-3-methylbutanoate <=> 3-Methyl-2-oxobutanoic acid + H2O (R04441, EC 4.2.1.9). Catalysed by dihydroxy-acid dehydratase: Ccan_06030.
Step 5: 3-Methyl-2-oxobutanoic acid <=> L-Valine. L-Valine + 2-Oxoglutarate <=> 3-Methyl-2-oxobutanoic acid + L-Glutamate (R01214, EC 2.6.1.42). Catalysed by branched-chain amino acid aminotransferase: Ccan_19910.
Step 6: New starting compound: 2-Oxobutanoate => (S)-2-Aceto-2-hydroxybutanoate. Pyruvate + 2-Oxobutanoate <=> (S)-2-Aceto-2-hydroxybutanoate + CO2 (R08648, EC 2.2.1.6). Catalysed by acetolactate synthase I/II/III large subunit: Ccan_06020; acetolactate synthase I/III small subunit: Ccan_06010.
Step 7: (S)-2-Aceto-2-hydroxybutanoate <=> (R)-3-Hydroxy-3-methyl-2-oxopentanoate (R05069, EC 1.1.1.86). Catalysed by ketol-acid reductoisomerase: Ccan_06000.
Step 8: (R)-3-Hydroxy-3-methyl-2-oxopentanoate => (R)-2,3-Dihydroxy-3-methylpentanoate. (R)-2,3-Dihydroxy-3-methylpentanoate + NADP+ <=> (R)-3-Hydroxy-3-methyl-2-oxopentanoate + NADPH + H+ (R05068, EC 1.1.1.86). Catalysed by ketol-acid reductoisomerase: Ccan_06000.
Step 9: (R)-2,3-Dihydroxy-3-methylpentanoate => (S)-3-Methyl-2-oxopentanoic acid. (R)-2,3-Dihydroxy-3-methylpentanoate <=> (S)-3-Methyl-2-oxopentanoic acid + H2O (R05070, EC 4.2.1.9). Catalysed by dihydroxy-acid dehydratase: Ccan_06030.
Step 10: (S)-3-Methyl-2-oxopentanoic acid <=> L-Isoleucine. L-Isoleucine + 2-Oxoglutarate <=> (S)-3-Methyl-2-oxopentanoic acid + L-Glutamate (R02199, EC 2.6.1.42). Catalysed by branched-chain amino acid aminotransferase: Ccan_19910.

[Citrate cycle, first carbon oxidation, oxaloacetate => 2-oxoglutarate (module M00010, complete in this genome)]
Step 1: Oxaloacetate + Acetyl-CoA => Citrate. Citrate + CoA <=> Acetyl-CoA + H2O + Oxaloacetate (R00351, EC 2.3.3.1). Catalysed by citrate synthase: Ccan_13500.
Step 2: Citrate => Isocitrate. Citrate <=> cis-Aconitate + H2O (R01325, EC 4.2.1.3). Catalysed by aconitate hydratase: Ccan_19190. Then: Isocitrate <=> cis-Aconitate + H2O (R01900, EC 4.2.1.3). Catalysed by aconitate hydratase: Ccan_19190. Alternatively: Citrate <=> Isocitrate (R01324, EC 4.2.1.3). Catalysed by aconitate hydratase: Ccan_19190.
Step 3: Isocitrate => 2-Oxoglutarate. Isocitrate + NADP+ <=> Oxalosuccinate + NADPH + H+ (R01899, EC 1.1.1.42). Catalysed by isocitrate dehydrogenase: Ccan_12080. Then: Oxalosuccinate <=> 2-Oxoglutarate + CO2 (R00268, EC 1.1.1.42). Catalysed by isocitrate dehydrogenase: Ccan_12080. Alternatively: Isocitrate + NADP+ <=> 2-Oxoglutarate + CO2 + NADPH + H+ (R00267, EC 1.1.1.42). Catalysed by isocitrate dehydrogenase: Ccan_12080.

[Further reactions]
- N-Acetyl-L-glutamate 5-semialdehyde => N-Acetylornithine. N-Acetylornithine + 2-Oxoglutarate <=> N-Acetyl-L-glutamate 5-semialdehyde + L-Glutamate (R02283, EC 2.6.1.11). Catalysed by acetylornithine/N-succinyldiaminopimelate aminotransferase: Ccan_11390.
- L-Aspartate => 4-Phospho-L-aspartate. ATP + L-Aspartate <=> ADP + 4-Phospho-L-aspartate (R00480, EC 2.7.2.4). Catalysed by aspartate kinase: Ccan_13560.
- 4-Phospho-L-aspartate => L-Aspartate 4-semialdehyde. L-Aspartate 4-semialdehyde + Orthophosphate + NADP+ <=> 4-Phospho-L-aspartate + NADPH + H+ (R02291, EC 1.2.1.11). Catalysed by aspartate-semialdehyde dehydrogenase: Ccan_04720.
- Links 2-Oxoglutarate + L-Phenylalanine and L-Glutamate + Phenylpyruvate. L-Phenylalanine + 2-Oxoglutarate <=> Phenylpyruvate + L-Glutamate (R00694, EC 2.6.1.1). Catalysed by aspartate aminotransferase: Ccan_13360, Ccan_18440.
- Links 2-Oxoglutarate + L-Tyrosine and L-Glutamate + 3-(4-Hydroxyphenyl)pyruvate. L-Tyrosine + 2-Oxoglutarate <=> 3-(4-Hydroxyphenyl)pyruvate + L-Glutamate (R00734, EC 2.6.1.1). Catalysed by aspartate aminotransferase: Ccan_13360, Ccan_18440.
- 2-Oxoglutarate => Succinyl-CoA. 2-Oxoglutarate + CoA + NAD+ <=> Succinyl-CoA + CO2 + NADH + H+ (R08549, EC 1.2.1.105). Catalysed by 2-oxoglutarate dehydrogenase E1 component: Ccan_02880; dihydrolipoyl dehydrogenase: Ccan_05180, Ccan_08480; 2-oxoglutarate dehydrogenase E2 component (dihydrolipoamide succinyltransferase): Ccan_01940, Ccan_07050.
- 2-Oxoadipate => Glutaryl-CoA. 2-Oxoadipate + CoA + NAD+ <=> Glutaryl-CoA + CO2 + NADH + H+ (R01933, EC 1.2.1.-). Catalysed by dihydrolipoyl dehydrogenase: Ccan_05180, Ccan_08480; 2-oxoglutarate dehydrogenase E2 component (dihydrolipoamide succinyltransferase): Ccan_01940, Ccan_07050.
- Pyruvate => Acetyl-CoA. Pyruvate + CoA + NAD+ <=> Acetyl-CoA + CO2 + NADH + H+ (R00209, EC 1.2.1.104). Catalysed by pyruvate dehydrogenase E1 component subunit alpha: Ccan_09200; pyruvate dehydrogenase E1 component subunit beta: Ccan_06140; dihydrolipoyl dehydrogenase: Ccan_05180, Ccan_08480; pyruvate dehydrogenase E2 component (dihydrolipoyllysine-residue acetyltransferase): Ccan_09190.
- 3-Methyl-2-oxobutanoic acid => 2-Methylpropanoyl-CoA. 3-Methyl-2-oxobutanoic acid + CoA + NAD+ <=> 2-Methylpropanoyl-CoA + CO2 + NADH + H+ (R01210, EC 1.2.1.25). Catalysed by dihydrolipoyl dehydrogenase: Ccan_05180, Ccan_08480.
- 2-Oxobutanoate <=> (S)-2-Aminobutanoate. (S)-2-Aminobutanoate + 2-Oxoglutarate <=> 2-Oxobutanoate + L-Glutamate (R10991, EC 2.6.1.42). Catalysed by branched-chain amino acid aminotransferase: Ccan_19910.
- (S)-3-Methyl-2-oxopentanoic acid => (S)-2-Methylbutanoyl-CoA. (S)-3-Methyl-2-oxopentanoic acid + CoA + NAD+ <=> (S)-2-Methylbutanoyl-CoA + CO2 + NADH + H+ (R03171, EC 1.2.1.25). Catalysed by dihydrolipoyl dehydrogenase: Ccan_05180, Ccan_08480.
- Oxaloacetate <=> L-Aspartate. L-Aspartate + 2-Oxoglutarate <=> Oxaloacetate + L-Glutamate (R00355, EC 2.6.1.1). Catalysed by aspartate aminotransferase: Ccan_13360, Ccan_18440.
- 4-Methyl-2-oxopentanoate <=> L-Leucine. L-Leucine + 2-Oxoglutarate <=> 4-Methyl-2-oxopentanoate + L-Glutamate (R01090, EC 2.6.1.42). Catalysed by branched-chain amino acid aminotransferase: Ccan_19910.
- 4-Methyl-2-oxopentanoate => 3-Methylbutanoyl-CoA. 4-Methyl-2-oxopentanoate + CoA + NAD+ <=> 3-Methylbutanoyl-CoA + CO2 + NADH + H+ (R01651, EC 1.2.1.25). Catalysed by dihydrolipoyl dehydrogenase: Ccan_05180, Ccan_08480.
- Links 2-Oxo-5-methylthiopentanoic acid and Homomethionine. 2-Oxo-5-methylthiopentanoic acid + L-Amino acid <=> Homomethionine + 2-Oxo acid (R08622, EC 2.6.1.-). Catalysed by branched-chain amino acid aminotransferase: Ccan_19910.
- Links 2-Oxo-6-methylthiohexanoic acid and Dihomomethionine. 2-Oxo-6-methylthiohexanoic acid + L-Amino acid <=> Dihomomethionine + 2-Oxo acid (R08626, EC 2.6.1.-). Catalysed by branched-chain amino acid aminotransferase: Ccan_19910.

[Modules complete in this genome]
- Valine/isoleucine biosynthesis, pyruvate => valine / 2-oxobutanoate => isoleucine (M00019)
- Citrate cycle, first carbon oxidation, oxaloacetate => 2-oxoglutarate (M00010)
- Citrate cycle, second carbon oxidation, 2-oxoglutarate => oxaloacetate (M00011)
- Pyruvate oxidation, pyruvate => acetyl-CoA (M00307)
